Nitrogen metabolism in an organism or community that the file does not name
Subsystem of ModelinRefCondition_acglu (SystemsBioinformatics/cbmpy), a genome-scale metabolic model of an organism or community that the file does not name. It holds 5 reactions.
The model file names no subsystems; reactions are grouped by the subsystem or pathway that their identifiers have in BiGG, VMH, KEGG or MetaCyc, so a group may be only a fragment of its pathway.

1. ferredoxin-nitrate reductase, EC 1.7.7.2
   2 H+ + 2 Reduced ferredoxin + Nitrate → H2O + 2 Oxidized ferredoxin + Nitric acid  (cytosol)

2. Ferredoxin-Nitrite Reductase, EC 1.7.7.1
   8 H+ + 6 Reduced ferredoxin + Nitric acid → 2 H2O + Ammonium + 6 Oxidized ferredoxin  (cytosol)

3. Cyanate aminohydrolase, EC 4.2.1.104
   3 H+ + Bicarbonate + Cyanate → 2 CO2 + Ammonium  (cytosol)

4. L-glutamate_ferredoxin oxidoreductase, EC 1.4.7.1
   2 H+ + 2-Oxoglutarate + L-Glutamine + 2 Reduced ferredoxin → 2 L-Glutamate + 2 Oxidized ferredoxin  (cytosol)

5. glycine cleavage system, cytosol, EC 1.4.4.2, 1.8.1.4, 2.1.2.10
   Nicotinamide adenine dinucleotide - reduced + CO2 + Ammonium + 5,10-Methylenetetrahydrofolate → Nicotinamide adenine dinucleotide + 5,6,7,8-Tetrahydrofolate + Glycine  (cytosol)